L-isoleucine biosynthesis III in an organism or community that the file does not name
Subsystem of ec042 (PaulineGHG/aucomana), a genome-scale metabolic model of an organism or community that the file does not name. It holds 5 reactions and 13 genes.

1. 2-aceto-2-hydroxy-butyrate synthase
   H+ + pyruvate + 2-oxobutanoate => (S)-2-aceto-2-hydroxybutanoate + CO2  (cytosol)
   Genes: (EC042_4025) or (EC042_4026) or (EC042_0080) or (EC042_4147) or (EC042_4146) or (EC042_0079) or (EC042_4756A)

2. ketol-acid reductoisomerase
   H+ + (S)-2-aceto-2-hydroxybutanoate + NADPH => (R)-2,3-dihydroxy-3-methylpentanoate + NADP+  (cytosol)
   Genes: EC042_4152

3. 2,3-Dihydroxy-3-methylvalerate dehydratase
   (R)-2,3-dihydroxy-3-methylpentanoate => (3S)-3-methyl-2-oxopentanoate + H2O  (cytosol)
   Genes: EC042_4149

4. branched-chain amino-acid aminotransferase
   L-isoleucine + 2-oxoglutarate <=> L-glutamate + (3S)-3-methyl-2-oxopentanoate  (cytosol)
   Genes: EC042_4148

5. methylaspartate mutase E chain
   (2S, 3S)-3-methylaspartate <=> L-glutamate  (cytosol)
   Genes: (EC042_0756) or (EC042_0754) or (EC042_0755)

Genes: EC042_4152, EC042_4025, EC042_4026, EC042_0080, EC042_4147, EC042_4146, EC042_0079, EC042_4756A, EC042_4148, EC042_4149, EC042_0756, EC042_0754, EC042_0755